# Conversion of Succinate to Propanoate (PW354191)

Organism: Escherichia coli UMN026
Category: Metabolic
Propagated by homology from PW002058

## Summary
The enzymes involved in the decarboxylation of succinate to propionate are encoded in the Escherichia coli operon. A CoA transferase reaction is catalyzed by YgfH with succinyl CoA and propionyl CoA donating and succinate and propionate accepting. Sbm, sleeping beauty mutase or methylmalonyl-CoA mutase, is an apoenzyme that is activated by binding of adenosylcobalamin. Sbm catalyzes the methylmalonyl CoA mutase reaction. The metabolic function if this pathway is still unknown.